Pathway: Nucleotide excision repair - Flavobacterium psychrophilum V3-5
KEGG pathway fpv03420
Organism: Flavobacterium psychrophilum V3-5 (Prokaryotes > Bacteria > Bacteroidota > Flavobacterium)
Genes are placed on KEGG's reference pathway by orthology. The organism may not use every step.
Class: Genetic Information Processing > Replication and repair

Genes
  IA03_00860: transcription-repair coupling factor [K03723; EC 5.6.2.4]
  IA03_03960: excinuclease ABC subunit A [K03701]
  IA03_05250: excinuclease ABC subunit A [K03701]
  IA03_04225: excinuclease ABC subunit B [K03702]
  IA03_01015: excinuclease ABC subunit C [K03703]
  IA03_04065: ATP-dependent DNA helicase [K03657; EC 5.6.2.4]
  IA03_07525: DNA/RNA helicase [K03657; EC 5.6.2.4]
  IA03_01380: DNA polymerase I [K02335; EC 2.7.7.7]
  IA03_09000: DNA ligase [K01972; EC 6.5.1.2]
